One subsystem of EMBL GEMs Dermacoccus nishinomiyaensis M25, a genome-scale metabolic model of Dermacoccus nishinomiyaensis M25: 6 reactions and 1 gene.
The model file names no subsystems; reactions are grouped by the subsystem or pathway that their identifiers have in BiGG, VMH, KEGG or MetaCyc, so a group may be only a fragment of its pathway.

reaction | equation | compartment | EC | gene rule | PMID
FMN dependent monooxygenase  ethanesulfonate | O2 + Ethanesulfonate + Flavin mononucleotide reduced -> Acetaldehyde + FMN + H+ + H2O + Sulfite | cytosol | - | WP_038570633.1 | -
FmnRD dependent monooxygenase  methanesulfonate | Methanesulfonate + O2 + Flavin mononucleotide reduced -> Formaldehyde + FMN + H+ + H2O + Sulfite | cytosol | - | WP_038570633.1 | -
FMN dependent monooxygenase  butanesulfonate | O2 + Butanesulfonate + Flavin mononucleotide reduced -> Butanal + FMN + H+ + H2O + Sulfite | cytosol | - | WP_038570633.1 | -
FMN dependent monooxygenase  taurine | O2 + Taurine + Flavin mononucleotide reduced -> FMN + H+ + H2O + Sulfite + Aminoacetaldehyde | cytosol | - | WP_038570633.1 | -
FMN dependent monooxygenase  sulfoacetate | O2 + Flavin mononucleotide reduced + Sulfoacetate -> FMN + Glyoxylate + H+ + H2O + Sulfite | cytosol | - | WP_038570633.1 | -
FMN dependent monooxygenase  isethionate | O2 + Flavin mononucleotide reduced + Isethionate -> FMN + Glycolaldehyde + H+ + H2O + Sulfite | cytosol | - | WP_038570633.1 | -

Subsystem: Phosphate and sulfur